Folate metabolism in Bacteroides xylanisolvens XB1A
Subsystem of AGORA2 Bacteroides xylanisolvens XB1A, a genome-scale metabolic model of Bacteroides xylanisolvens XB1A, version 2.01. It holds 31 reactions and 28 genes.

- chorismate + L-glutamine → 4-amino-4-deoxychorismate + L-glutamate in the cytosol. 4-amino-4-deoxychorismate synthase (EC 2.6.1.85), encoded by 657309.4.3162_22.peg or 657309.4.4034_21.peg.
- 4-amino-4-deoxychorismate → 4-Aminobenzoate + H+ + Pyruvate in the cytosol. 4-aminobenzoate synthase (EC 4.1.3.38), encoded by 657309.4.3163.peg.
- 2-Amino-4-hydroxy-6-hydroxymethyl-7,8-dihydropteridine + 4-Aminobenzoate → Dihydropteroate + H2O in the cytosol. dihydropteroate synthase (EC 2.5.1.15), encoded by 657309.4.peg.1764.
- ATP + Dihydropteroate + L-glutamate → ADP + 7,8-Dihydrofolate + H+ + phosphate in the cytosol. dihydrofolate synthase (EC 6.3.2.12), encoded by 657309.4.3292_11_19.peg.
- 7,8-Dihydrofolate + NADP+ ⇌ Folate + NADPH in the cytosol. dihydrofolate reductase (EC 1.5.1.3), encoded by 657309.4.peg.24 or 657309.4.peg.2954 or 657309.4.peg.3083.
- 7,8-Dihydrofolate + H+ + NADPH ⇌ NADP+ + 5,6,7,8-Tetrahydrofolate in the cytosol. Dihydrofolate Reductase (EC 1.5.1.3), encoded by 657309.4.24_12.peg or 657309.4.2954_12.peg or 657309.4.3083_12.peg.
- ATP + 4 L-glutamate + 5,6,7,8-Tetrahydrofolate → pentaglutamyl folate (THF) + ADP + 3 H2O + H+ + phosphate in the cytosol. Folylpolyglutamate Synthetase (EC 6.3.2.17), encoded by 657309.4.peg.3292.
- ATP + L-glutamate + 5,6,7,8-Tetrahydrofolate → ADP + H+ + phosphate + Tetrahydrofolyl-[Glu](2) in the cytosol. TetrahydrofolateL-glutamate gamma-ligase (ADP-forming) (EC 6.3.2.17), encoded by 657309.4.3292_11_19.peg.
- ATP + Formate + 5,6,7,8-Tetrahydrofolate → 10-Formyltetrahydrofolate + ADP + phosphate in the cytosol. Formate-Tetrahydrofolate Ligase (EC 6.3.2.17), encoded by 657309.4.peg.2507.
- 10-Formyltetrahydrofolate + ATP + 4 L-glutamate → 10-formyltetrahydrofolate-[Glu](5) + ADP + 3 H2O + H+ + phosphate in the cytosol. Folylpolyglutamate Synthetase (10Fthf) (EC 6.3.2.17), encoded by 657309.4.peg.3292.
- 10-Formyltetrahydrofolate + H2O → Formate + H+ + 5,6,7,8-Tetrahydrofolate in the cytosol. formyltetrahydrofolate deformylase (EC 3.5.1.10), encoded by 657309.4.peg.3341.
- 5-Formiminotetrahydrofolate + L-glutamate ⇌ N-Formimidoyl-L-glutamate + H+ + 5,6,7,8-Tetrahydrofolate in the cytosol. Glutamate formiminotransferase (EC 2.1.2.5) @ Glutamate formyltransferase, encoded by 657309.4.peg.608.
- H2O + 5,10-Methenyltetrahydrofolate ⇌ 10-Formyltetrahydrofolate + H+ in the cytosol. Methenyltetrahydrofolate Cyclohydrolase (EC 3.5.4.9), encoded by 657309.4.peg.2507 or 657309.4.peg.3600.
- 4-Aminobenzoate + 6-hydroxymethyl-dihydropterin pyrophosphate → Dihydropteroate + Diphosphate in the cytosol. dihydropteroate synthase (EC 2.5.1.15), encoded by 657309.4.peg.1764.
- 2-Amino-4-hydroxy-6-hydroxymethyl-7,8-dihydropteridine diphosphate + 4-Aminobenzoate → Dihydropteroate + Diphosphate in the cytosol. dihydropteroate synthase (EC 2.5.1.15), encoded by 657309.4.1764.peg.
- 7,8-dihydroneopterin 3-triphosphate(4-) + 3 H2O → Dihydroneopterin + 2 H+ + 3 phosphate in the cytosol. alkaline phosphatase (Dihydroneopterin) (EC 3.1.3.1), no gene assigned.
- Dihydroneopterin → 2-Amino-4-hydroxy-6-hydroxymethyl-7,8-dihydropteridine + glycolaldehyde in the cytosol. dihydroneopterin aldolase (EC 4.1.2.25), encoded by 657309.4.4715_7.peg.
- 2-Amino-4-hydroxy-6-hydroxymethyl-7,8-dihydropteridine + ATP → 2-Amino-4-hydroxy-6-hydroxymethyl-7,8-dihydropteridine diphosphate + AMP + H+ in the cytosol. 2-amino-4-hydroxy-6-hydroxymethyldihydropteridine diphosphokinase (EC 2.7.6.3), encoded by 657309.4.1153.peg or 657309.4.2732.peg.
- Dihydroneopterin → 6-hydroxymethyl dihydropterin + glycolaldehyde in the cytosol. dihydroneopterin aldolase (EC 4.1.2.25), encoded by 657309.4.peg.4715.
- 6-hydroxymethyl dihydropterin + ATP → 6-hydroxymethyl-dihydropterin pyrophosphate + AMP + H+ in the cytosol. 6-hydroxymethyl-dihydropterin pyrophosphokinase (EC 2.7.6.3), encoded by 657309.4.peg.1153 or 657309.4.peg.2732.
- meso-2,6-Diaminoheptanedioate + H2O + NADP+ ⇌ H+ + L-2-Amino-6-oxopimelate + NADPH + Ammonium in the cytosol. Meso-diaminopimelate D-dehydrogenase (EC 1.4.1.16), encoded by 657309.4.3333.peg or 657309.4.3334.peg.
- 7,8-dihydroneopterin 3-triphosphate(4-) + H2O → Dihydroneopterin monophosphate + H+ + Diphosphate in the cytosol. Dihydroneopterin triphosphate pyrophosphatase (EC 3.6.1.-), no gene assigned.
- Dihydroneopterin monophosphate + H2O → Dihydroneopterin + phosphate in the cytosol. Dihydroneopterin monophosphate dephosphorylase (EC 3.6.1.-), no gene assigned.
- 5-Formiminotetrahydrofolate + 2 H+ → 5,10-Methenyltetrahydrofolate + Ammonium in the cytosol. formimidoyltransferase cyclodeaminase (EC 4.3.1.4), no gene assigned.
- 5,10-Methylenetetrahydrofolate + NADP+ ⇌ 5,10-Methenyltetrahydrofolate + NADPH in the cytosol. Methylenetetrahydrofolate Dehydrogenase (NADP) (EC 1.5.1.5), encoded by 657309.4.peg.3600.
- 5-formyltetrahydrofolate(2-) + ATP → ADP + 5,10-Methenyltetrahydrofolate + phosphate in the cytosol. 5-Formethyltetrahydrofolate Cyclo-Ligase (EC 6.3.3.2), encoded by 657309.4.peg.2167.
- 5-Methyltetrahydrofolate + NADP+ ⇌ 2 H+ + 5,10-Methylenetetrahydrofolate + NADPH in the cytosol. methylenetetrahydrofolate reductase NADPH2 (EC 1.5.1.20), encoded by 657309.4.peg.3860.
- GTP + H2O → Formamidopyrimidine nucleoside triphosphate in the cytosol. GTP 7, 8-8, 9-Dihydrolase (EC 3.5.4.16), encoded by 657309.4.peg.1868.
- Formamidopyrimidine nucleoside triphosphate + H2O → 2,5-Diaminopyrimidine nucleoside triphosphate + Formate + H+ in the cytosol. Formamidopyrimidine Nucleoside Triphosphate 7, 8-8, 9-Dihydrolase (EC 3.5.4.16), encoded by 657309.4.peg.1868.
- 2,5-Diaminopyrimidine nucleoside triphosphate → 2,5-Diamino-6-(5-triphosphoryl-3,4-trihydroxy-2-oxopentyl)- amino-4-oxopyrimidine in the cytosol. GTP 7, 8-8, 9-Dihydrolase (EC 3.5.4.16), encoded by 657309.4.peg.1868.
- 7,8-dihydroneopterin 3-triphosphate(4-) + H2O → 2,5-Diamino-6-(5-triphosphoryl-3,4-trihydroxy-2-oxopentyl)- amino-4-oxopyrimidine in the cytosol. 2-Amino-4-Hydroxy-6- (Erythro-1, 2, 3-Trihydroxypropyl) Dihydropteridine Triphosphate 7, 8-8, 9-Dihydrolase (EC 3.5.4.16), encoded by 657309.4.peg.1868.